BPE_RA6 (Devlin-Moyer/macaw): Galactose metabolism
Organism: an organism or community that the file does not name
3 reactions and 4 genes.

1. UDP-glucose 4-epimerase; (R00291), EC 5.1.3.2
   UDP-glucose <=> UDP-alpha-D-galactose  (system)
   Genes: BP0665 or BP0082

2. sucrose glucohydrolase (R00801), EC 3.2.1.10, 3.2.1.20, 3.2.1.26, 3.2.1.48
   H2O + Sucrose <=> D-Glucose + D-Fructose  (system)
   Genes: BP2815

3. D-tagatose 1,6-bisphosphate D-glyceraldehyde-3-phosphate-lyase (glycerone-phosphate-forming) (R01069), EC 4.1.2.40
   D-Tagatose 1,6-bisphosphate <=> Glycerone phosphate + D-Glyceraldehyde 3-phosphate  (system)
   Genes: BP1519

Genes: BP0665, BP0082, BP2815, BP1519